AGORA2 Cutibacterium acnes HL005PA1: Biotin metabolism
Organism: Cutibacterium acnes HL005PA1
5 reactions and 5 genes.

1. 8-amino-7-oxononanoate synthase (AOXSr), EC 2.3.1.47
   L-alanine + H+ + Pimeloyl-CoA <=> 8-Amino-7-oxononanoate + CO2 + CoA  (cytosol)

2. adenosylmethionine-8-amino-7-oxononanoate transaminase (AMAOTr), EC 2.6.1.62
   8-Amino-7-oxononanoate + S-Adenosyl-L-methionine <=> S-Adenosyl-4-methylthio-2-oxobutanoate + 7,8-Diaminononanoate  (cytosol)
   Genes: 765096.3.2052.peg

3. dethiobiotin synthase (DBTS), EC 6.3.3.3
   ATP + CO2 + 7,8-Diaminononanoate => ADP + Dethiobiotin + 3 H+ + phosphate  (cytosol)
   Genes: 765096.3.2051.peg

4. Biotin synthase (BTS4), EC 2.8.1.6
   S-Adenosyl-L-methionine + Dethiobiotin + Sulfur => Biotin + 5-Deoxyadenosine + H+ + L-methionine  (cytosol)
   Genes: 765096.3.1292.peg

5. biotin-carboxyl-carrier-protein:carbon-dioxide ligase (ADP-forming) (BTNCLi)
   Holocarboxylase (biotin covalent bound to Lys residue of apoC) + ATP + Bicarbonate => ADP + Carboxybiotin-carboxyl-carrier protein + H+ + phosphate  (cytosol)
   Genes: (unknown gene and HMPREF9594_RS12930 and unknown gene and HMPREF9594_RS12930) or WP_002516545.1

Genes: 765096.3.2052.peg, HMPREF9594_RS12930, WP_002516545.1, 765096.3.1292.peg, 765096.3.2051.peg